Caprolactam degradation - Halomonas sp. MS1
KEGG pathway hams00930
Organism: Halomonas sp. MS1 (Prokaryotes > Bacteria > other Gammaproteobacteria > Halomonas)
Genes are placed on KEGG's reference pathway by orthology. The organism may not use every step.
Only part of this genome's gene assignments is listed here.
Class: Metabolism > Xenobiotics biodegradation and metabolism

Reactions:
* 5-Carboxy-2-pentenoyl-CoA => (3S)-3-Hydroxyadipyl-CoA. 5-Carboxy-2-pentenoyl-CoA + H2O <=> (3S)-3-Hydroxyadipyl-CoA (R06942, EC 4.2.1.17). Catalysed by 3-hydroxyacyl-CoA dehydrogenase / enoyl-CoA hydratase / 3-hydroxybutyryl-CoA epimerase / enoyl-CoA isomerase: fadB (NF683_14125).
* (3S)-3-Hydroxyadipyl-CoA => 3-Oxoadipyl-CoA. (3S)-3-Hydroxyadipyl-CoA + NAD+ <=> 3-Oxoadipyl-CoA + NADH + H+ (R06941, EC 1.1.1.35). Catalysed by 3-hydroxyacyl-CoA dehydrogenase / enoyl-CoA hydratase / 3-hydroxybutyryl-CoA epimerase / enoyl-CoA isomerase: fadB.
